EMBL GEMs Marvinbryantia formatexigens DSM 14469: Reactions with no subsystem
Organism: Marvinbryantia formatexigens DSM 14469
9 reactions and 8 genes.

1. Alcohol dehydrogenase (propanol) (ALCD3), EC 1.1.1.202
   NAD+ + 1-Propanol ⇌ H+ + NADH + Propanal  (cytosol)
   Genes: WP_006861194.1 or WP_006861438.1

2. LL-diaminopimelate aminotransferase (DAPNH4T), EC 2.6.1.83
   LL-2,6-Diaminoheptanedioate + 2-Oxoglutarate → L-Glutamate + H+ + H2O + 2,3,4,5-Tetrahydrodipicolinate  (cytosol)
   Genes: WP_006863005.1

3. Biomass reaction (Growth)
   0.000215957 10-Formyltetrahydrofolate + 0.497466 L-Alanine + 0.000215957 S-Adenosyl-L-methionine + 0.286451 L-Arginine + 0.233442 L-Asparagine + 0.233442 L-Aspartate + 52.4155 ATP + 0.00504062 Calcium + 0.00504062 Chloride + 0.000557809 CoA + 9.68419e-05 Co2+ + 0.129292 CTP + 0.000686609 Cu2+ + 0.0886878 L-Cysteine + 0.0253397 DATP + 0.0261638 DCTP + 0.0261638 DGTP + 0.0253397 DTTP + 0.000215957 FAD + 0.00650293 Fe2+ + 0.00756142 Fe3+ + 0.254849 L-Glutamine + 0.254849 L-Glutamate + 0.59329 Glycine + 0.208303 GTP + 47.0666 H2O + 0.0917461 L-Histidine + 0.281354 L-Isoleucine + 0.189029 Potassium + 0.436303 L-Leucine + 0.332324 L-Lysine + 0.148832 L-Methionine + 0.00840103 Magnesium + 0.000215957 5,10-Methylenetetrahydrofolate + 0.000669178 Mn2+ + 9.68419e-05 Menaquinol 8 + 0.00177318 NAD+ + 0.000432883 NADP+ + 0.179414 L-Phenylalanine + 0.214074 L-Proline + 0.000215957 Pyridoxal 5'-phosphate + 0.000215957 Riboflavin + 0.208977 L-Serine + 0.004201 Sulfate + 0.000215957 5,6,7,8-Tetrahydrofolate + 0.000215957 Thiamine diphosphate + 0.245675 L-Threonine + 0.0550478 L-Tryptophan + 0.133541 L-Tyrosine + 0.0968419 Undecaprenyl-diphospho-N-acetylmuramoyl-(N-acetylglucosamine)-L-ala-D-glu-meso-2,6-diaminopimeloyl-D-ala-D-ala + 0.139553 UTP + 0.409798 L-Valine + 0.000330231 Zinc → 52.2462 ADP + 52.2462 H+ + 52.242 Phosphate + 0.749462 Diphosphate  (cytosol)

4. Acetohydroxy acid isomeroreductase (KARA1i), EC 1.1.1.86
   (S)-2-Acetolactate + H+ + NADPH → (R)-2,3-Dihydroxy-3-methylbutanoate + NADP+  (cytosol)
   Genes: WP_074679885.1

5. Phosphoglycerate mutase (PGM_1), EC 5.4.2.12
   3-Phospho-D-glycerate ⇌ D-Glycerate 2-phosphate  (cytosol)
   Genes: WP_040784581.1

6. SCYSSL (SCYSSL_1)
   2 Reduced glutathione + S-Sulfo-L-cysteine ⇌ L-Cysteine + Oxidized glutathione + H+ + Sulfite  (cytosol)

7. Oxygen Independent coproporphyrinogen-III oxidase (CPPPGOAN2_1)
   2 S-Adenosyl-L-methionine + Coproporphyrinogen III + 2 NADPH + 2 Ferredoxin (oxidized form 4:2) → 2 CO2 + 2 5'-Deoxyadenosine + 2 H+ + 2 L-Methionine + 2 NADP+ + Protoporphyrinogen IX + 2 Ferredoxin (reduced form 4:2)  (cytosol)
   Genes: WP_006862532.1

8. Ferredoxin : nadp reductase (FRNDPR2r_1)
   H+ + NADH + 2 NADP+ + Ferredoxin (reduced form 4:2) → NAD+ + 2 NADPH + Ferredoxin (oxidized form 4:2)  (cytosol)
   Genes: WP_006861087.1

9. Pyruvate synthase (POR_2)
   CoA + Pyruvate + Ferredoxin (oxidized form 4:2) ⇌ Acetyl-CoA + CO2 + H+ + Ferredoxin (reduced form 4:2)  (cytosol)
   Genes: WP_006861697.1

Genes: WP_006861194.1, WP_006861438.1, WP_006862532.1, WP_006863005.1, WP_006861087.1, WP_074679885.1, WP_040784581.1, WP_006861697.1